Pentose and glucuronate interconversions in Enterococcus sp. FDAARGOS_553
Subsystem of 2420313.3 (emmamglass/PATHGENN), a genome-scale metabolic model of Enterococcus sp. FDAARGOS_553. It holds 17 reactions and 22 genes.
The model file names no subsystems; reactions are grouped by the subsystem or pathway that their identifiers have in BiGG, VMH, KEGG or MetaCyc, so a group may be only a fragment of its pathway.
The model names genes by KEGG entries, such as law:LACWKB8_0338. These are probably homologs, not this organism's own genes.

reaction | equation | compartment | EC | gene rule | PMID
rxn03885_c: D-mannonate hydro-lyase | D-Mannonate => 2-keto-3-deoxygluconate + H2O | cytosol | 4.2.1.8 | law:LACWKB8_0338 or ega:AL523_01445 or ega:AL523_01140 | -
rxn01124_c: 2-Dehydro-3-deoxy-D-gluconate:NAD+ 5-oxidoreductase | NAD + 2-keto-3-deoxygluconate <=> 2,5-Diketo-3-deoxy-D-gluconate + NADH + H+ | cytosol | 1.1.1.125, 1.1.1.127 | cpf:CPF_0396 | -
rxn03043_c: 5-Dehydro-4-deoxy-D-glucuronate ketol-isomerase | 5-Dehydro-4-deoxy-D-glucuronate <=> 2,5-Diketo-3-deoxy-D-gluconate | cytosol | 5.3.1.17 | edu:LIU_00205 | -
rxn15219_c: ATP:D-ribulose 5-phosphotransferase | alpha-D-Ribulose + ATP <=> D-Ribulose5-phosphate + ADP + H+ | cytosol | 2.7.1.16 | lpl:lp_3556 | -
rxn15245_c: L-Arabinose aldose-ketose-isomerase | alpha-L-Arabinose <=> L-Ribulose | cytosol | 5.3.1.4 | ecas:ECBG_01552 | -
rxn01763_c: ATP:L-ribulose 5-phosphotransferase | L-Ribulose + ATP <=> L-ribulose-5-phosphate + ADP + H+ | cytosol | 2.7.1.16 | lpl:lp_3556 | -
rxn33862_c: Ribulose Phosphate 3 Epimerase | L-ribulose-5-phosphate <=> L-Xylulose 5-phosphate | cytosol | 5.-.-.-, 5.1.3.1, 5.1.3.22 | src:M271_39285 or ssil:SOLI23_06880 | -
rxn04082_c: L-ribulose-5-phosphate 4-epimerase | L-ribulose-5-phosphate <=> D-Xylulose5-phosphate | cytosol | 5.1.3.4 | ecas:ECBG_01551 | -
rxn32122_c: Xylulokinase | D-Lyxulose + ATP <=> ADP + H+ + D-Xylulose5-phosphate | cytosol | 2.7.1.17 | ecas:ECBG_02605 | -
rxn38117_c: GALU | UTP + Glucose-1-phosphate <=> PPi + UDP-glucose | cytosol | 2.7.7.9 | esg:EsVE80_08850 or ecas:ECBG_00671 | -
rxn01122_c: D-Altronate Hydro-Lyase (2-Dehydro-3-Deoxy-D-Gluconate-Forming) | D-Altronate => H2O + 2-keto-3-deoxygluconate | cytosol | 4.2.1.7 | ega:AL523_11670 or tmt:Tmath_0216 or pnp:IJ22_43740 | -
rxn01857_c: D-Altronate:NAD+ 3-oxidoreductase | NAD + D-Altronate <=> D-Tagaturonate + NADH + H+ | cytosol | 1.1.1.58 | ega:AL523_11675 or sbu:SpiBuddy_3010 | -
rxn15293_c: D-Galacturonate aldose-ketose-isomerase | galacturonate <=> D-Tagaturonate | cytosol | 5.3.1.12 | ecas:ECBG_02098 | -
rxn38835_c: D-xylose aldose-ketose-isomerase | alpha-D-Xylose <=> D-Lyxulose | cytosol | 5.3.1.5 | ega:AL523_01395 | -
rxn15213_c: D-glucuronate aldose-ketose-isomerase | beta-D-Glucuronic acid <=> D-Fructuronate | cytosol | 5.3.1.12 | ecas:ECBG_02098 | -
rxn01306_c: 2-Dehydro-3-Deoxy-D-Pentonate Glycolaldehyde-Lyase (Pyruvate-Forming) | 2-Dehydro-3-deoxy-D-xylonate <=> Glycolaldehyde + Pyruvate | cytosol | 4.1.2.28 | lrs:PX52LOC_00995 | -
rxn15188_c: D-xylose:NADP+ 1-oxidoreductase | beta-D-Xylose + NADP <=> D-Xylonolactone + NADPH + H+ | cytosol | 1.1.1.179 | ppol:X809_04420 | -